Pathway: Photosynthesis - Paenibacillus sp. PK1-4R
KEGG pathway papk00195
Organism: Paenibacillus sp. PK1-4R
Genes are placed on KEGG's reference pathway by orthology. The organism may not use every step.
Only part of this genome's gene assignments is listed here.
Class: Metabolism > Energy metabolism

[Genes]
  atpA (QNO02_27470): F-type H+/Na+-transporting ATPase subunit alpha [K02111; EC 7.1.2.2, 7.2.2.1]
